A KEGG organism pathway
Organism: Usitatibacter palustris (Prokaryotes > Bacteria > Betaproteobacteria > Usitatibacter) (part 1 of 8)
The steps and any description are KEGG's general ones. This genome's genes are matched to them by orthology.

Reaction sequence 1:
Step 1: Acetyl-[acyl-carrier protein] + Malonyl-[acyl-carrier protein] <=> Acetoacetyl-[acp]. Acetyl-[acyl-carrier protein] + Malonyl-[acyl-carrier protein] <=> Acetoacetyl-[acp] + CO2 + Acyl-carrier protein (R04355, EC 2.3.1.179, 2.3.1.41). Catalysed by 3-oxoacyl-[acyl-carrier-protein] synthase I: DSM104440_02551; 3-oxoacyl-[acyl-carrier-protein] synthase II: fabF (DSM104440_02023).
Step 2: Acetoacetyl-[acp] <=> (3R)-3-Hydroxybutanoyl-[acyl-carrier protein]. (3R)-3-Hydroxybutanoyl-[acyl-carrier protein] + NADP+ <=> Acetoacetyl-[acp] + NADPH + H+ (R04533, EC 1.1.1.100). Catalysed by 3-oxoacyl-[acyl-carrier protein] reductase: fabG_1 (DSM104440_00711), fabG_2 (DSM104440_01123), fabG_3 (DSM104440_02025).
Step 3: (3R)-3-Hydroxybutanoyl-[acyl-carrier protein] <=> But-2-enoyl-[acyl-carrier protein]. (3R)-3-Hydroxybutanoyl-[acyl-carrier protein] <=> But-2-enoyl-[acyl-carrier protein] + H2O (R04428, EC 4.2.1.59). Catalysed by 3-hydroxyacyl-[acyl-carrier-protein] dehydratase: fabZ (DSM104440_00950).
Step 4: But-2-enoyl-[acyl-carrier protein] <=> Butyryl-[acp]. Butyryl-[acp] + NAD+ <=> But-2-enoyl-[acyl-carrier protein] + NADH + H+ (R04429, EC 1.3.1.9). Catalysed by enoyl-[acyl-carrier protein] reductase I: fabI (DSM104440_02469). Alternatively: Butyryl-[acp] + NADP+ <=> But-2-enoyl-[acyl-carrier protein] + NADPH + H+ (R04430, EC 1.3.1.10). Catalysed by enoyl-[acyl-carrier protein] reductase I: fabI.
Step 5: Butyryl-[acp] + Malonyl-[acyl-carrier protein] <=> 3-Oxohexanoyl-[acp]. Butyryl-[acp] + Malonyl-[acyl-carrier protein] <=> 3-Oxohexanoyl-[acp] + CO2 + Acyl-carrier protein (R04952, EC 2.3.1.179, 2.3.1.41). Catalysed by 3-oxoacyl-[acyl-carrier-protein] synthase I: DSM104440_02551; 3-oxoacyl-[acyl-carrier-protein] synthase II: fabF.
Step 6: 3-Oxohexanoyl-[acp] <=> (3R)-3-Hydroxyhexanoyl-[acyl-carrier protein]. (3R)-3-Hydroxyhexanoyl-[acyl-carrier protein] + NADP+ <=> 3-Oxohexanoyl-[acp] + NADPH + H+ (R04953, EC 1.1.1.100). Catalysed by 3-oxoacyl-[acyl-carrier protein] reductase: fabG_1, fabG_2, fabG_3.
Step 7: (3R)-3-Hydroxyhexanoyl-[acyl-carrier protein] <=> trans-Hex-2-enoyl-[acp]. (3R)-3-Hydroxyhexanoyl-[acyl-carrier protein] <=> trans-Hex-2-enoyl-[acp] + H2O (R04954, EC 4.2.1.59). Catalysed by 3-hydroxyacyl-[acyl-carrier-protein] dehydratase: fabZ.
Step 8: trans-Hex-2-enoyl-[acp] <=> Hexanoyl-[acp]. Hexanoyl-[acp] + NAD+ <=> trans-Hex-2-enoyl-[acp] + NADH + H+ (R04955, EC 1.3.1.9). Catalysed by enoyl-[acyl-carrier protein] reductase I: fabI. Alternatively: Hexanoyl-[acp] + NADP+ <=> trans-Hex-2-enoyl-[acp] + NADPH + H+ (R04956, EC 1.3.1.10). Catalysed by enoyl-[acyl-carrier protein] reductase I: fabI.
Step 9: Hexanoyl-[acp] + Malonyl-[acyl-carrier protein] <=> 3-Oxooctanoyl-[acp]. Hexanoyl-[acp] + Malonyl-[acyl-carrier protein] <=> 3-Oxooctanoyl-[acp] + CO2 + Acyl-carrier protein (R04957, EC 2.3.1.179, 2.3.1.41). Catalysed by 3-oxoacyl-[acyl-carrier-protein] synthase I: DSM104440_02551; 3-oxoacyl-[acyl-carrier-protein] synthase II: fabF.
Step 10: 3-Oxooctanoyl-[acp] <=> (3R)-3-Hydroxyoctanoyl-[acyl-carrier protein]. (3R)-3-Hydroxyoctanoyl-[acyl-carrier protein] + NADP+ <=> 3-Oxooctanoyl-[acp] + NADPH + H+ (R04536, EC 1.1.1.100). Catalysed by 3-oxoacyl-[acyl-carrier protein] reductase: fabG_1, fabG_2, fabG_3.
Step 11: (3R)-3-Hydroxyoctanoyl-[acyl-carrier protein] <=> trans-Oct-2-enoyl-[acp]. (3R)-3-Hydroxyoctanoyl-[acyl-carrier protein] <=> trans-Oct-2-enoyl-[acp] + H2O (R04537, EC 4.2.1.59). Catalysed by 3-hydroxyacyl-[acyl-carrier-protein] dehydratase: fabZ.
Step 12: trans-Oct-2-enoyl-[acp] <=> Octanoyl-[acp]. Octanoyl-[acp] + NAD+ <=> trans-Oct-2-enoyl-[acp] + NADH + H+ (R04958, EC 1.3.1.9). Catalysed by enoyl-[acyl-carrier protein] reductase I: fabI. Alternatively: Octanoyl-[acp] + NADP+ <=> trans-Oct-2-enoyl-[acp] + NADPH + H+ (R04959, EC 1.3.1.10). Catalysed by enoyl-[acyl-carrier protein] reductase I: fabI.
Step 13: Octanoyl-[acp] + Malonyl-[acyl-carrier protein] <=> 3-Oxodecanoyl-[acp]. Octanoyl-[acp] + Malonyl-[acyl-carrier protein] <=> 3-Oxodecanoyl-[acp] + CO2 + Acyl-carrier protein (R04960, EC 2.3.1.179, 2.3.1.41). Catalysed by 3-oxoacyl-[acyl-carrier-protein] synthase I: DSM104440_02551; 3-oxoacyl-[acyl-carrier-protein] synthase II: fabF.
Step 14: 3-Oxodecanoyl-[acp] <=> (3R)-3-Hydroxydecanoyl-[acyl-carrier protein]. (3R)-3-Hydroxydecanoyl-[acyl-carrier protein] + NADP+ <=> 3-Oxodecanoyl-[acp] + NADPH (R04534, EC 1.1.1.100). Catalysed by 3-oxoacyl-[acyl-carrier protein] reductase: fabG_1, fabG_2, fabG_3.
Step 15: (3R)-3-Hydroxydecanoyl-[acyl-carrier protein] <=> trans-Dec-2-enoyl-[acp]. (3R)-3-Hydroxydecanoyl-[acyl-carrier protein] <=> trans-Dec-2-enoyl-[acp] + H2O (R04535, EC 4.2.1.59). Catalysed by 3-hydroxyacyl-[acyl-carrier-protein] dehydratase: fabZ.
Step 16: trans-Dec-2-enoyl-[acp] <=> Decanoyl-[acp]. Decanoyl-[acp] + NAD+ <=> trans-Dec-2-enoyl-[acp] + NADH + H+ (R04961, EC 1.3.1.9). Catalysed by enoyl-[acyl-carrier protein] reductase I: fabI. Alternatively: Decanoyl-[acp] + NADP+ <=> trans-Dec-2-enoyl-[acp] + NADPH + H+ (R04962, EC 1.3.1.10). Catalysed by enoyl-[acyl-carrier protein] reductase I: fabI.
Step 17: Decanoyl-[acp] + Malonyl-[acyl-carrier protein] <=> 3-Oxododecanoyl-[acp]. Decanoyl-[acp] + Malonyl-[acyl-carrier protein] <=> 3-Oxododecanoyl-[acp] + CO2 + Acyl-carrier protein (R04963, EC 2.3.1.179, 2.3.1.41). Catalysed by 3-oxoacyl-[acyl-carrier-protein] synthase I: DSM104440_02551; 3-oxoacyl-[acyl-carrier-protein] synthase II: fabF.
Step 18: 3-Oxododecanoyl-[acp] <=> (3R)-3-Hydroxydodecanoyl-[acyl-carrier protein]. (3R)-3-Hydroxydodecanoyl-[acyl-carrier protein] + NADP+ <=> 3-Oxododecanoyl-[acp] + NADPH + H+ (R04964, EC 1.1.1.100). Catalysed by 3-oxoacyl-[acyl-carrier protein] reductase: fabG_1, fabG_2, fabG_3.
Step 19: (3R)-3-Hydroxydodecanoyl-[acyl-carrier protein] <=> trans-Dodec-2-enoyl-[acp]. (3R)-3-Hydroxydodecanoyl-[acyl-carrier protein] <=> trans-Dodec-2-enoyl-[acp] + H2O (R04965, EC 4.2.1.59). Catalysed by 3-hydroxyacyl-[acyl-carrier-protein] dehydratase: fabZ.
Step 20: trans-Dodec-2-enoyl-[acp] <=> Dodecanoyl-[acyl-carrier protein]. Dodecanoyl-[acyl-carrier protein] + NAD+ <=> trans-Dodec-2-enoyl-[acp] + NADH + H+ (R04724, EC 1.3.1.9). Catalysed by enoyl-[acyl-carrier protein] reductase I: fabI. Alternatively: Dodecanoyl-[acyl-carrier protein] + NADP+ <=> trans-Dodec-2-enoyl-[acp] + NADPH + H+ (R04725, EC 1.3.1.10). Catalysed by enoyl-[acyl-carrier protein] reductase I: fabI.
Step 21: Dodecanoyl-[acyl-carrier protein] + Malonyl-[acyl-carrier protein] <=> 3-Oxotetradecanoyl-[acp]. Dodecanoyl-[acyl-carrier protein] + Malonyl-[acyl-carrier protein] <=> 3-Oxotetradecanoyl-[acp] + CO2 + Acyl-carrier protein (R04726, EC 2.3.1.179, 2.3.1.41). Catalysed by 3-oxoacyl-[acyl-carrier-protein] synthase I: DSM104440_02551; 3-oxoacyl-[acyl-carrier-protein] synthase II: fabF.
Step 22: 3-Oxotetradecanoyl-[acp] <=> (3R)-3-Hydroxytetradecanoyl-[acyl-carrier protein]. (3R)-3-Hydroxytetradecanoyl-[acyl-carrier protein] + NADP+ <=> 3-Oxotetradecanoyl-[acp] + NADPH + H+ (R04566, EC 1.1.1.100). Catalysed by 3-oxoacyl-[acyl-carrier protein] reductase: fabG_1, fabG_2, fabG_3.
Step 23: (3R)-3-Hydroxytetradecanoyl-[acyl-carrier protein] <=> trans-Tetradec-2-enoyl-[acp]. (3R)-3-Hydroxytetradecanoyl-[acyl-carrier protein] <=> trans-Tetradec-2-enoyl-[acp] + H2O (R04568, EC 4.2.1.59). Catalysed by 3-hydroxyacyl-[acyl-carrier-protein] dehydratase: fabZ.
Step 24: trans-Tetradec-2-enoyl-[acp] <=> Tetradecanoyl-[acp]. Tetradecanoyl-[acp] + NAD+ <=> trans-Tetradec-2-enoyl-[acp] + NADH + H+ (R04966, EC 1.3.1.9). Catalysed by enoyl-[acyl-carrier protein] reductase I: fabI. Alternatively: Tetradecanoyl-[acp] + NADP+ <=> trans-Tetradec-2-enoyl-[acp] + NADPH + H+ (R04967, EC 1.3.1.10). Catalysed by enoyl-[acyl-carrier protein] reductase I: fabI.
Step 25: Tetradecanoyl-[acp] + Malonyl-[acyl-carrier protein] <=> 3-Oxohexadecanoyl-[acp]. Tetradecanoyl-[acp] + Malonyl-[acyl-carrier protein] <=> 3-Oxohexadecanoyl-[acp] + CO2 + Acyl-carrier protein (R04968, EC 2.3.1.179, 2.3.1.41). Catalysed by 3-oxoacyl-[acyl-carrier-protein] synthase I: DSM104440_02551; 3-oxoacyl-[acyl-carrier-protein] synthase II: fabF.
Step 26: 3-Oxohexadecanoyl-[acp] <=> (3R)-3-Hydroxypalmitoyl-[acyl-carrier protein]. (3R)-3-Hydroxypalmitoyl-[acyl-carrier protein] + NADP+ <=> 3-Oxohexadecanoyl-[acp] + NADPH + H+ (R04543, EC 1.1.1.100). Catalysed by 3-oxoacyl-[acyl-carrier protein] reductase: fabG_1, fabG_2, fabG_3.
Step 27: (3R)-3-Hydroxypalmitoyl-[acyl-carrier protein] <=> trans-Hexadec-2-enoyl-[acp]. (3R)-3-Hydroxypalmitoyl-[acyl-carrier protein] <=> trans-Hexadec-2-enoyl-[acp] + H2O (R04544, EC 4.2.1.59). Catalysed by 3-hydroxyacyl-[acyl-carrier-protein] dehydratase: fabZ.
Step 28: trans-Hexadec-2-enoyl-[acp] <=> Hexadecanoyl-[acp]. Hexadecanoyl-[acp] + NAD+ <=> trans-Hexadec-2-enoyl-[acp] + NADH + H+ (R04969, EC 1.3.1.9). Catalysed by enoyl-[acyl-carrier protein] reductase I: fabI. Alternatively: Hexadecanoyl-[acp] + NADP+ <=> trans-Hexadec-2-enoyl-[acp] + NADPH + H+ (R04970, EC 1.3.1.10). Catalysed by enoyl-[acyl-carrier protein] reductase I: fabI.

Reaction sequence 2:
Step 1: Palmitoyl-CoA <=> trans-Hexadec-2-enoyl-CoA. Palmitoyl-CoA + FAD <=> trans-Hexadec-2-enoyl-CoA + FADH2 (R01279, EC 1.3.8.7, 1.3.99.-). Catalysed by acyl-CoA dehydrogenase: acrC (DSM104440_00136); acyl-CoA dehydrogenase: fadE (DSM104440_00715).
Step 2: trans-Hexadec-2-enoyl-CoA <=> (S)-3-Hydroxyhexadecanoyl-CoA. (S)-3-Hydroxyhexadecanoyl-CoA <=> trans-Hexadec-2-enoyl-CoA + H2O (R04738, EC 4.2.1.17). Catalysed by 3-hydroxyacyl-CoA dehydrogenase / enoyl-CoA hydratase / 3-hydroxybutyryl-CoA epimerase: fadJ_2 (DSM104440_00718).
Step 3: (S)-3-Hydroxyhexadecanoyl-CoA <=> 3-Oxopalmitoyl-CoA. (S)-3-Hydroxyhexadecanoyl-CoA + NAD+ <=> 3-Oxopalmitoyl-CoA + NADH + H+ (R04737, EC 1.1.1.35). Catalysed by 3-hydroxyacyl-CoA dehydrogenase / enoyl-CoA hydratase / 3-hydroxybutyryl-CoA epimerase: fadJ_2; 3-hydroxyacyl-CoA dehydrogenase: fadJ_1 (DSM104440_00140), fadN (DSM104440_00726).
Step 4: 3-Oxopalmitoyl-CoA <=> Tetradecanoyl-CoA + Acetyl-CoA. Tetradecanoyl-CoA + Acetyl-CoA <=> CoA + 3-Oxopalmitoyl-CoA (R03991, EC 2.3.1.16). Catalysed by acetyl-CoA acyltransferase: fadA_1 (DSM104440_00139), fadA_2 (DSM104440_00728).
Step 5: Tetradecanoyl-CoA <=> trans-Tetradec-2-enoyl-CoA. Tetradecanoyl-CoA + FAD <=> trans-Tetradec-2-enoyl-CoA + FADH2 (R03990, EC 1.3.8.7, 1.3.99.-). Catalysed by acyl-CoA dehydrogenase: acrC; acyl-CoA dehydrogenase: fadE.
Step 6: trans-Tetradec-2-enoyl-CoA <=> (S)-3-Hydroxytetradecanoyl-CoA. (S)-3-Hydroxytetradecanoyl-CoA <=> trans-Tetradec-2-enoyl-CoA + H2O (R04740, EC 4.2.1.17). Catalysed by 3-hydroxyacyl-CoA dehydrogenase / enoyl-CoA hydratase / 3-hydroxybutyryl-CoA epimerase: fadJ_2.
Step 7: (S)-3-Hydroxytetradecanoyl-CoA <=> 3-Oxotetradecanoyl-CoA. (S)-3-Hydroxytetradecanoyl-CoA + NAD+ <=> 3-Oxotetradecanoyl-CoA + NADH (R04739, EC 1.1.1.35). Catalysed by 3-hydroxyacyl-CoA dehydrogenase / enoyl-CoA hydratase / 3-hydroxybutyryl-CoA epimerase: fadJ_2; 3-hydroxyacyl-CoA dehydrogenase: fadJ_1, fadN.
Step 8: 3-Oxotetradecanoyl-CoA <=> Lauroyl-CoA + Acetyl-CoA. Lauroyl-CoA + Acetyl-CoA <=> CoA + 3-Oxotetradecanoyl-CoA (R03858, EC 2.3.1.16). Catalysed by acetyl-CoA acyltransferase: fadA_1, fadA_2.
Step 9: Lauroyl-CoA <=> 2-trans-Dodecenoyl-CoA. Lauroyl-CoA + FAD <=> 2-trans-Dodecenoyl-CoA + FADH2 (R03857, EC 1.3.8.7, 1.3.99.-). Catalysed by acyl-CoA dehydrogenase: acrC; acyl-CoA dehydrogenase: fadE.
Step 10: 2-trans-Dodecenoyl-CoA <=> (S)-3-Hydroxydodecanoyl-CoA. (S)-3-Hydroxydodecanoyl-CoA <=> 2-trans-Dodecenoyl-CoA + H2O (R04170, EC 4.2.1.17). Catalysed by 3-hydroxyacyl-CoA dehydrogenase / enoyl-CoA hydratase / 3-hydroxybutyryl-CoA epimerase: fadJ_2.
Step 11: (S)-3-Hydroxydodecanoyl-CoA <=> 3-Oxododecanoyl-CoA. (S)-3-Hydroxydodecanoyl-CoA + NAD+ <=> 3-Oxododecanoyl-CoA + NADH + H+ (R04741, EC 1.1.1.35). Catalysed by 3-hydroxyacyl-CoA dehydrogenase / enoyl-CoA hydratase / 3-hydroxybutyryl-CoA epimerase: fadJ_2; 3-hydroxyacyl-CoA dehydrogenase: fadJ_1, fadN.
Step 12: 3-Oxododecanoyl-CoA <=> Decanoyl-CoA + Acetyl-CoA. Decanoyl-CoA + Acetyl-CoA <=> CoA + 3-Oxododecanoyl-CoA (R04742, EC 2.3.1.16). Catalysed by acetyl-CoA acyltransferase: fadA_1, fadA_2.
Step 13: Decanoyl-CoA <=> trans-Dec-2-enoyl-CoA. Decanoyl-CoA + FAD <=> trans-Dec-2-enoyl-CoA + FADH2 (R04754, EC 1.3.8.7, 1.3.99.-). Catalysed by acyl-CoA dehydrogenase: acrC; acyl-CoA dehydrogenase: fadE.
Step 14: trans-Dec-2-enoyl-CoA <=> (S)-Hydroxydecanoyl-CoA. (S)-Hydroxydecanoyl-CoA <=> trans-Dec-2-enoyl-CoA + H2O (R04744, EC 4.2.1.17). Catalysed by 3-hydroxyacyl-CoA dehydrogenase / enoyl-CoA hydratase / 3-hydroxybutyryl-CoA epimerase: fadJ_2.
Step 15: (S)-Hydroxydecanoyl-CoA <=> 3-Oxodecanoyl-CoA. (S)-Hydroxydecanoyl-CoA + NAD+ <=> 3-Oxodecanoyl-CoA + NADH + H+ (R04743, EC 1.1.1.35). Catalysed by 3-hydroxyacyl-CoA dehydrogenase: fadJ_1, fadN.
Step 16: 3-Oxodecanoyl-CoA <=> Octanoyl-CoA + Acetyl-CoA. Octanoyl-CoA + Acetyl-CoA <=> CoA + 3-Oxodecanoyl-CoA (R03778, EC 2.3.1.16). Catalysed by acetyl-CoA acyltransferase: fadA_1, fadA_2.
Step 17: Octanoyl-CoA <=> trans-Oct-2-enoyl-CoA. Octanoyl-CoA + FAD <=> trans-Oct-2-enoyl-CoA + FADH2 (R03777, EC 1.3.8.7, 1.3.99.-). Catalysed by acyl-CoA dehydrogenase: acrC; acyl-CoA dehydrogenase: fadE.
Step 18: trans-Oct-2-enoyl-CoA <=> (S)-3-Hydroxyoctanoyl-CoA. (S)-3-Hydroxyoctanoyl-CoA <=> trans-Oct-2-enoyl-CoA + H2O (R04746, EC 4.2.1.17). Catalysed by 3-hydroxyacyl-CoA dehydrogenase / enoyl-CoA hydratase / 3-hydroxybutyryl-CoA epimerase: fadJ_2.
Step 19: (S)-3-Hydroxyoctanoyl-CoA <=> 3-Oxooctanoyl-CoA. (S)-3-Hydroxyoctanoyl-CoA + NAD+ <=> 3-Oxooctanoyl-CoA + NADH + H+ (R04745, EC 1.1.1.35). Catalysed by 3-hydroxyacyl-CoA dehydrogenase / enoyl-CoA hydratase / 3-hydroxybutyryl-CoA epimerase: fadJ_2; 3-hydroxyacyl-CoA dehydrogenase: fadJ_1, fadN.
Step 20: 3-Oxooctanoyl-CoA <=> Hexanoyl-CoA + Acetyl-CoA. Hexanoyl-CoA + Acetyl-CoA <=> CoA + 3-Oxooctanoyl-CoA (R04747, EC 2.3.1.16). Catalysed by acetyl-CoA acyltransferase: fadA_1, fadA_2.
Step 21: Hexanoyl-CoA <=> trans-Hex-2-enoyl-CoA. Hexanoyl-CoA + FAD <=> trans-Hex-2-enoyl-CoA + FADH2 (R04751, EC 1.3.8.7, 1.3.99.-). Catalysed by acyl-CoA dehydrogenase: acrC; acyl-CoA dehydrogenase: fadE.
Step 22: trans-Hex-2-enoyl-CoA <=> (S)-Hydroxyhexanoyl-CoA. (S)-Hydroxyhexanoyl-CoA <=> trans-Hex-2-enoyl-CoA + H2O (R04749, EC 4.2.1.17). Catalysed by 3-hydroxyacyl-CoA dehydrogenase / enoyl-CoA hydratase / 3-hydroxybutyryl-CoA epimerase: fadJ_2.
Step 23: (S)-Hydroxyhexanoyl-CoA <=> 3-Oxohexanoyl-CoA. (S)-Hydroxyhexanoyl-CoA + NAD+ <=> 3-Oxohexanoyl-CoA + NADH + H+ (R04748, EC 1.1.1.35). Catalysed by 3-hydroxyacyl-CoA dehydrogenase / enoyl-CoA hydratase / 3-hydroxybutyryl-CoA epimerase: fadJ_2; 3-hydroxyacyl-CoA dehydrogenase: fadJ_1, fadN.
Step 24: 3-Oxohexanoyl-CoA <=> Butanoyl-CoA + Acetyl-CoA. Acetyl-CoA + Butanoyl-CoA <=> CoA + 3-Oxohexanoyl-CoA (R01177, EC 2.3.1.16, 2.3.1.9). Catalysed by acetyl-CoA C-acetyltransferase: fadI (DSM104440_00101), fadA_1, pcaF (DSM104440_00716), thlA (DSM104440_01781); acetyl-CoA acyltransferase: fadA_1, fadA_2.
Step 25: Butanoyl-CoA <=> Crotonoyl-CoA. Butanoyl-CoA + FAD <=> FADH2 + Crotonoyl-CoA (R01175, EC 1.3.8.7, 1.3.99.-). Catalysed by acyl-CoA dehydrogenase: acrC; acyl-CoA dehydrogenase: fadE.
Step 26: Crotonoyl-CoA <=> (S)-3-Hydroxybutanoyl-CoA. (S)-3-Hydroxybutanoyl-CoA <=> Crotonoyl-CoA + H2O (R03026, EC 4.2.1.150, 4.2.1.17). Catalysed by short-chain-enoyl-CoA hydratase: crt_2 (DSM104440_02142); 3-hydroxyacyl-CoA dehydrogenase / enoyl-CoA hydratase / 3-hydroxybutyryl-CoA epimerase: fadJ_2.
Step 27: (S)-3-Hydroxybutanoyl-CoA <=> Acetoacetyl-CoA. (S)-3-Hydroxybutanoyl-CoA + NAD+ <=> Acetoacetyl-CoA + NADH + H+ (R01975, EC 1.1.1.35). Catalysed by 3-hydroxyacyl-CoA dehydrogenase / enoyl-CoA hydratase / 3-hydroxybutyryl-CoA epimerase: fadJ_2; 3-hydroxyacyl-CoA dehydrogenase: fadJ_1, fadN.
Step 28: Acetoacetyl-CoA <=> Acetyl-CoA. 2 Acetyl-CoA <=> CoA + Acetoacetyl-CoA (R00238, EC 2.3.1.16, 2.3.1.9). Catalysed by acetyl-CoA C-acetyltransferase: fadI, fadA_1, pcaF, thlA; acetyl-CoA acyltransferase: fadA_1, fadA_2.

Reaction sequence 3:
Step 1: Acetyl-CoA + Oxaloacetate <=> Citrate. Citrate + CoA <=> Acetyl-CoA + H2O + Oxaloacetate (R00351, EC 2.3.3.1, 2.3.3.5). Catalysed by citrate synthase: gltA (DSM104440_01712); 2-methylcitrate synthase: prpC_2 (DSM104440_01701).
Step 2: Citrate <=> Isocitrate. Citrate <=> cis-Aconitate + H2O (R01325, EC 4.2.1.3). Catalysed by aconitate hydratase A / 2-methylisocitrate dehydratase: citB (DSM104440_01697). Then: Isocitrate <=> cis-Aconitate + H2O (R01900, EC 4.2.1.3). Catalysed by aconitate hydratase A / 2-methylisocitrate dehydratase: citB. Alternatively: Citrate <=> Isocitrate (R01324, EC 4.2.1.3). Catalysed by aconitate hydratase A / 2-methylisocitrate dehydratase: citB.
Step 3: Isocitrate <=> 2-Oxoglutarate. Isocitrate + NADP+ <=> Oxalosuccinate + NADPH + H+ (R01899, EC 1.1.1.42). Catalysed by isocitrate dehydrogenase: icd (DSM104440_01248). Then: Oxalosuccinate <=> 2-Oxoglutarate + CO2 (R00268, EC 1.1.1.42). Catalysed by isocitrate dehydrogenase: icd. Alternatively: Isocitrate + NADP+ <=> 2-Oxoglutarate + CO2 + NADPH + H+ (R00267, EC 1.1.1.42). Catalysed by isocitrate dehydrogenase: icd. Alternatively: Isocitrate + NAD+ <=> 2-Oxoglutarate + CO2 + NADH + H+ (R00709, EC 1.1.1.41). Catalysed by isocitrate dehydrogenase (NAD+): hicd (DSM104440_01883).
Step 4: 2-Oxoglutarate + Enzyme N6-(lipoyl)lysine => [Dihydrolipoyllysine-residue succinyltransferase] S-succinyldihydrolipoyllysine. 2-Oxoglutarate + Thiamin diphosphate <=> 3-Carboxy-1-hydroxypropyl-ThPP + CO2 (R00621, EC 1.2.4.2). Catalysed by 2-oxoglutarate dehydrogenase E1 component: sucA (DSM104440_01713). Then: 3-Carboxy-1-hydroxypropyl-ThPP + Enzyme N6-(lipoyl)lysine <=> [Dihydrolipoyllysine-residue succinyltransferase] S-succinyldihydrolipoyllysine + Thiamin diphosphate (R03316, EC 1.2.4.2). Catalysed by 2-oxoglutarate dehydrogenase E1 component: sucA. Alternatively: 2-Oxoglutarate + Enzyme N6-(lipoyl)lysine <=> [Dihydrolipoyllysine-residue succinyltransferase] S-succinyldihydrolipoyllysine + CO2 (R01700, EC 1.2.4.2). Catalysed by 2-oxoglutarate dehydrogenase E1 component: sucA.
Step 5: [Dihydrolipoyllysine-residue succinyltransferase] S-succinyldihydrolipoyllysine => Succinyl-CoA + Enzyme N6-(dihydrolipoyl)lysine. Succinyl-CoA + Enzyme N6-(dihydrolipoyl)lysine <=> CoA + [Dihydrolipoyllysine-residue succinyltransferase] S-succinyldihydrolipoyllysine (R02570, EC 2.3.1.61). Catalysed by 2-oxoglutarate dehydrogenase E2 component (dihydrolipoamide succinyltransferase): sucB (DSM104440_01714).
Step 6: Enzyme N6-(dihydrolipoyl)lysine <=> Enzyme N6-(lipoyl)lysine. Enzyme N6-(dihydrolipoyl)lysine + NAD+ <=> Enzyme N6-(lipoyl)lysine + NADH + H+ (R07618, EC 1.8.1.4). Catalysed by dihydrolipoyl dehydrogenase: sthA_1 (DSM104440_01364), pdhD (DSM104440_01541), lpd (DSM104440_01717).
  Alternative to steps 4-5: 2-Oxoglutarate <=> Succinyl-CoA. 2 Reduced ferredoxin + Succinyl-CoA + CO2 + 2 H+ <=> 2 Oxidized ferredoxin + 2-Oxoglutarate + CoA (R01197, EC 1.2.7.11, 1.2.7.3). Catalysed by 2-oxoglutarate/2-oxoacid ferredoxin oxidoreductase subunit alpha: korA (DSM104440_01859); 2-oxoglutarate/2-oxoacid ferredoxin oxidoreductase subunit beta: DSM104440_01860.
Step 7: Succinyl-CoA <=> Succinate. ATP + Succinate + CoA <=> ADP + Orthophosphate + Succinyl-CoA (R00405, EC 6.2.1.5). Catalysed by succinyl-CoA synthetase alpha subunit: sucD (DSM104440_03055); succinyl-CoA synthetase beta subunit: sucC (DSM104440_03056).
Step 8: Succinate <=> Fumarate. Quinone + Succinate <=> Hydroquinone + Fumarate (R02164, EC 1.3.5.1). Catalysed by succinate dehydrogenase flavoprotein subunit: frdA_1 (DSM104440_00988); succinate dehydrogenase flavoprotein subunit: sdhA (DSM104440_01709); succinate dehydrogenase iron-sulfur subunit: sdhB (DSM104440_01710); succinate dehydrogenase cytochrome b subunit: sdhC (DSM104440_01707); succinate dehydrogenase membrane anchor subunit: sdhD (DSM104440_01708); succinate dehydrogenase flavoprotein subunit: frdA_2 (DSM104440_03445); succinate dehydrogenase iron-sulfur subunit: frdB_2 (DSM104440_03457); succinate dehydrogenase subunit C: DSM104440_03456; succinate dehydrogenase subunit D: DSM104440_03455; succinate dehydrogenase iron-sulfur subunit: frdB_1 (DSM104440_00987); succinate dehydrogenase subunit C: frdC (DSM104440_00989).
Step 9: Fumarate <=> (S)-Malate. (S)-Malate <=> Fumarate + H2O (R01082, EC 4.2.1.2). Catalysed by fumarate hydratase, class I: fumA (DSM104440_01213); fumarate hydratase subunit alpha: ttdA (DSM104440_03453); fumarate hydratase, class II: fumC (DSM104440_01962).
Step 10: (S)-Malate <=> Oxaloacetate. (S)-Malate + NAD+ <=> Oxaloacetate + NADH + H+ (R00342, EC 1.1.1.37). Catalysed by malate dehydrogenase: mdh_2 (DSM104440_01680).

Reaction sequence 4 (genes listed for only part of it):
Step 1: GTP <=> Formamidopyrimidine nucleoside triphosphate. GTP + H2O <=> Formamidopyrimidine nucleoside triphosphate (R00428, EC 3.5.4.16). Catalysed by GTP cyclohydrolase IB: folE2 (DSM104440_03234).
Step 2: Formamidopyrimidine nucleoside triphosphate <=> 2,5-Diaminopyrimidine nucleoside triphosphate. Formamidopyrimidine nucleoside triphosphate + H2O <=> 2,5-Diaminopyrimidine nucleoside triphosphate + Formate (R05046, EC 3.5.4.16). Catalysed by GTP cyclohydrolase IB: folE2.
Step 3: 2,5-Diaminopyrimidine nucleoside triphosphate <=> 2,5-Diamino-6-(5'-triphosphoryl-3',4'-trihydroxy-2'-oxopentyl)-amino-4-oxopyrimidine (R05048, EC 3.5.4.16). Catalysed by GTP cyclohydrolase IB: folE2.
Step 4: 2,5-Diamino-6-(5'-triphosphoryl-3',4'-trihydroxy-2'-oxopentyl)-amino-4-oxopyrimidine <=> 7,8-Dihydroneopterin 3'-triphosphate. 7,8-Dihydroneopterin 3'-triphosphate + H2O <=> 2,5-Diamino-6-(5'-triphosphoryl-3',4'-trihydroxy-2'-oxopentyl)-amino-4-oxopyrimidine (R04639, EC 3.5.4.16). Catalysed by GTP cyclohydrolase IB: folE2.
Step 5: 7,8-Dihydroneopterin 3'-triphosphate <=> Dihydroneopterin phosphate. 7,8-Dihydroneopterin 3'-triphosphate + H2O <=> Dihydroneopterin phosphate + Diphosphate (R04638, EC 3.6.1.67). Catalysed by dihydroneopterin triphosphate diphosphatase: nudB (DSM104440_03137).
Step 6: Dihydroneopterin phosphate <=> 7,8-Dihydroneopterin. Reaction R04621. No gene is listed for this step.
  Alternative to steps 5-6: 7,8-Dihydroneopterin 3'-triphosphate <=> 7,8-Dihydroneopterin. 7,8-Dihydroneopterin 3'-triphosphate + 3 H2O <=> 7,8-Dihydroneopterin + 3 Orthophosphate (R04620, EC 3.1.3.1). Catalysed by alkaline phosphatase D: DSM104440_02105, phoD (DSM104440_02645).
Step 7: 7,8-Dihydroneopterin <=> 6-(Hydroxymethyl)-7,8-dihydropterin. 7,8-Dihydroneopterin <=> Glycolaldehyde + 6-(Hydroxymethyl)-7,8-dihydropterin (R03504, EC 4.1.2.25). Catalysed by 7,8-dihydroneopterin aldolase/epimerase/oxygenase: folB (DSM104440_03438).
Step 8: 6-(Hydroxymethyl)-7,8-dihydropterin <=> 6-Hydroxymethyl-7,8-dihydropterin diphosphate. ATP + 6-(Hydroxymethyl)-7,8-dihydropterin <=> AMP + 6-Hydroxymethyl-7,8-dihydropterin diphosphate (R03503, EC 2.7.6.3). Catalysed by 2-amino-4-hydroxy-6-hydroxymethyldihydropteridine diphosphokinase: folK (DSM104440_00820).
Step 9: From the product of step 7: 6-(Hydroxymethyl)-7,8-dihydropterin <=> Dihydropteroate. 6-(Hydroxymethyl)-7,8-dihydropterin + 4-Aminobenzoate <=> Dihydropteroate + H2O (R03066, EC 2.5.1.15). Catalysed by dihydropteroate synthase: folP (DSM104440_02927).
Step 10: From the product of step 8: 6-Hydroxymethyl-7,8-dihydropterin diphosphate <=> Dihydropteroate. 6-Hydroxymethyl-7,8-dihydropterin diphosphate + 4-Aminobenzoate <=> Diphosphate + Dihydropteroate (R03067, EC 2.5.1.15). Catalysed by dihydropteroate synthase: folP.
Step 11: Dihydropteroate <=> Dihydrofolate. ATP + Dihydropteroate + L-Glutamate <=> ADP + Orthophosphate + Dihydrofolate (R02237, EC 6.3.2.12, 6.3.2.17). Catalysed by dihydrofolate synthase / folylpolyglutamate synthase: folC (DSM104440_01491).
Step 12: Dihydrofolate <=> Tetrahydrofolate. Tetrahydrofolate + NAD+ <=> Dihydrofolate + NADH + H+ (R00936, EC 1.5.1.3). Catalysed by dihydrofolate reductase: dhfrIII (DSM104440_01276). Alternatively: Tetrahydrofolate + NADP+ <=> Dihydrofolate + NADPH + H+ (R00939, EC 1.5.1.3). Catalysed by dihydrofolate reductase: dhfrIII.

Reaction sequence 5:
Step 1: L-Glutamate <=> L-Glutamyl-tRNA(Glu). tRNA(Glu) + L-Glutamate + ATP <=> L-Glutamyl-tRNA(Glu) + Diphosphate + AMP (R05578, EC 6.1.1.17). Catalysed by glutamyl-tRNA synthetase: gltX (DSM104440_01631).
Step 2: L-Glutamyl-tRNA(Glu) <=> (S)-4-Amino-5-oxopentanoate. L-Glutamyl-tRNA(Glu) + NADPH + H+ <=> (S)-4-Amino-5-oxopentanoate + tRNA(Glu) + NADP+ (R04109, EC 1.2.1.70). Catalysed by glutamyl-tRNA reductase: hemA (DSM104440_00392).
Step 3: (S)-4-Amino-5-oxopentanoate <=> 5-Aminolevulinate. 5-Aminolevulinate <=> (S)-4-Amino-5-oxopentanoate (R02272, EC 5.4.3.8). Catalysed by glutamate-1-semialdehyde 2,1-aminomutase: hemL (DSM104440_00033).
Step 4: 5-Aminolevulinate <=> Porphobilinogen. 2 5-Aminolevulinate <=> Porphobilinogen + 2 H2O (R00036, EC 4.2.1.24). Catalysed by porphobilinogen synthase: hemB (DSM104440_00029).
Step 5: Porphobilinogen <=> Hydroxymethylbilane. 4 Porphobilinogen + H2O <=> Hydroxymethylbilane + 4 Ammonia (R00084, EC 2.5.1.61). Catalysed by hydroxymethylbilane synthase: hemC (DSM104440_03731).
Step 6: Hydroxymethylbilane <=> Uroporphyrinogen III. Hydroxymethylbilane <=> Uroporphyrinogen III + H2O (R03165, EC 4.2.1.75). Catalysed by uroporphyrinogen-III synthase: DSM104440_03732.
Step 7: Uroporphyrinogen III <=> Coproporphyrinogen III. Uroporphyrinogen III <=> Coproporphyrinogen III + 4 CO2 (R03197, EC 4.1.1.37). Catalysed by uroporphyrinogen decarboxylase: hemE (DSM104440_03762).
Step 8: Coproporphyrinogen III <=> Protoporphyrinogen IX. Coproporphyrinogen III + Oxygen <=> Protoporphyrinogen IX + 2 CO2 + 2 H2O (R03220, EC 1.3.3.3). Catalysed by coproporphyrinogen III oxidase: hemF (DSM104440_00196). Alternatively: Coproporphyrinogen III + 2 S-Adenosyl-L-methionine <=> Protoporphyrinogen IX + 2 CO2 + 2 L-Methionine + 2 5'-Deoxyadenosine (R06895, EC 1.3.98.3). Catalysed by oxygen-independent coproporphyrinogen III oxidase: hemN (DSM104440_01034).
Step 9: Protoporphyrinogen IX <=> Protoporphyrin. Protoporphyrinogen IX + 3 Quinone <=> Protoporphyrin + 3 Hydroquinone (R09489, EC 1.3.5.3). Catalysed by menaquinone-dependent protoporphyrinogen oxidase: hemG (DSM104440_01023). Alternatively: Protoporphyrinogen IX + 3 Acceptor <=> Protoporphyrin + 3 Reduced acceptor (R12605, EC 1.3.99.-). Catalysed by protoporphyrinogen IX oxidase: DSM104440_03605.
Step 10: Protoporphyrin <=> Heme. Protoporphyrin + Fe2+ <=> Heme + 2 H+ (R00310, EC 4.98.1.1). Catalysed by protoporphyrin/coproporphyrin ferrochelatase: hemH (DSM104440_01509).

Reaction sequence 6:
Step 1: Pyruvate <=> (S)-2-Acetolactate. (S)-2-Acetolactate + CO2 <=> 2 Pyruvate (R00226, EC 2.2.1.6). Catalysed by acetolactate synthase I/II/III large subunit: ilvI (DSM104440_01234), ilvG (DSM104440_02825); acetolactate synthase I/III small subunit: ilvH (DSM104440_01235).
Step 2: (S)-2-Acetolactate <=> 3-Hydroxy-3-methyl-2-oxobutanoic acid (R05071, EC 1.1.1.86). Catalysed by ketol-acid reductoisomerase: ilvC (DSM104440_01236).
Step 3: 3-Hydroxy-3-methyl-2-oxobutanoic acid => (R)-2,3-Dihydroxy-3-methylbutanoate. (R)-2,3-Dihydroxy-3-methylbutanoate + NADP+ <=> 3-Hydroxy-3-methyl-2-oxobutanoic acid + NADPH + H+ (R04440, EC 1.1.1.86). Catalysed by ketol-acid reductoisomerase: ilvC.
  Alternative to steps 2-3: (S)-2-Acetolactate => (R)-2,3-Dihydroxy-3-methylbutanoate. (R)-2,3-Dihydroxy-3-methylbutanoate + NADP+ <=> (S)-2-Acetolactate + NADPH + H+ (R04439, EC 1.1.1.86). Catalysed by ketol-acid reductoisomerase: ilvC.
Step 4: (R)-2,3-Dihydroxy-3-methylbutanoate <=> 3-Methyl-2-oxobutanoic acid. (R)-2,3-Dihydroxy-3-methylbutanoate <=> 3-Methyl-2-oxobutanoic acid + H2O (R04441, EC 4.2.1.9). Catalysed by dihydroxy-acid dehydratase: ilvD (DSM104440_00225).
Step 5: 3-Methyl-2-oxobutanoic acid <=> L-Valine. L-Valine + 2-Oxoglutarate <=> 3-Methyl-2-oxobutanoic acid + L-Glutamate (R01214, EC 2.6.1.42). Catalysed by branched-chain amino acid aminotransferase: ilvE (DSM104440_02563).
Step 6: New starting compound: 2-Oxobutanoate <=> (S)-2-Aceto-2-hydroxybutanoate. Pyruvate + 2-Oxobutanoate <=> (S)-2-Aceto-2-hydroxybutanoate + CO2 (R08648, EC 2.2.1.6). Catalysed by acetolactate synthase I/II/III large subunit: ilvI, ilvG; acetolactate synthase I/III small subunit: ilvH.
Step 7: (S)-2-Aceto-2-hydroxybutanoate <=> (R)-3-Hydroxy-3-methyl-2-oxopentanoate (R05069, EC 1.1.1.86). Catalysed by ketol-acid reductoisomerase: ilvC.
Step 8: (R)-3-Hydroxy-3-methyl-2-oxopentanoate => (R)-2,3-Dihydroxy-3-methylpentanoate. (R)-2,3-Dihydroxy-3-methylpentanoate + NADP+ <=> (R)-3-Hydroxy-3-methyl-2-oxopentanoate + NADPH + H+ (R05068, EC 1.1.1.86). Catalysed by ketol-acid reductoisomerase: ilvC.

The pathway described above: Metabolic pathways - Usitatibacter palustris
KEGG pathway upl01100
Class: Pathway map
